700447 (SBRG/Pseudomonas_putida_GEMs): genome-scale metabolic model of an organism or community that the file does not name
File 700447-Final.xml in the GitHub repository SBRG/Pseudomonas_putida_GEMs.

The model has 3003 reactions, 2345 metabolites and 1438 genes. Metabolites by compartment: cytosol 1416, compartment p 482, extracellular space 405, chloroplast 20, mitochondrion 13, endoplasmic reticulum 7, compartment w 2.
The model file names no subsystems; reactions are grouped by the subsystem or pathway that their identifiers have in BiGG, VMH, KEGG or MetaCyc, so a group may be only a fragment of its pathway.

Subsystems (reactions, genes):
- Exchange and demand reactions: 432, 0
- Transport, Inner Membrane: 270, 205
- Cofactor and Prosthetic Group Biosynthesis: 158, 152
- Transport, Outer Membrane: 157, 27
- Transport, Outer Membrane Porin: 152, 20
- PHAs Metabolism: 150, 11
- Glycerophospholipid metabolism: 144, 22
- Fatty Acid Metabolism: 140, 11
- Cell Envelope Biosynthesis: 106, 50
- Nucleotide Salvage Pathway: 90, 56
- Alternate Carbon Metabolism: 86, 101
- Inorganic Ion Transport and Metabolism: 71, 66
- Reactions with no subsystem: 50, 50
- Transport, ABC system: 48, 51
- Transport: 48, 25
- Membrane Lipid Metabolism: 38, 22
- Arginine and proline metabolism: 36, 45
- Murein Recycling: 34, 18
- Iron uptake and metabolism: 34, 22
- Alginate biosynthesis: 31, 11
- Aromatic Compounds Degradation, Toluene Pathway: 25, 16
- Purine and Pyrimidine Biosynthesis: 23, 23
- Alternate Carbon and Nitrogen source, Amines and Polyamines Metabolism: 23, 23
- tRNA charging: 21, 22
- Oxidative Phosphorylation: 20, 66
- Tyrosine, Tryptophan, and Phenylalanine Metabolism: 19, 23
- Transport, solvent extrusion: 19, 14
- Lysine metabolism: 18, 14
- Valine, leucine, and isoleucine metabolism: 18, 18
- Histidine metabolism: 18, 19
- Threonine and Lysine Metabolism: 16, 21
- Alternate Carbon and Nitrogen source, Dipeptide Metabolism: 15, 4
- Aromatic Compounds Degradation, B Ketoadipate pathway: 15, 22
- Murein Biosynthesis: 15, 11
- Cell Envelope Biosynthesis, LPS Biosynthesis: 14, 6
- Glycolysis / Gluconeogenesis: 14, 20
- Nitrogen metabolism: 13, 13
- Methionine Metabolism: 13, 16
- Cysteine Metabolism: 11, 18
- Lipopolysaccharide Biosynthesis / Recycling: 11, 9
- Pentose phosphate pathway: 11, 12
- Cell Envelope Biosynthesis, Lipid A Biosynthesis: 11, 8
- Folate Metabolism: 11, 18
- Citric Acid Cycle: 10, 15
- Alanine and Aspartate Metabolism: 10, 11
- Amino Acid Metabolism: 10, 6
- Xenobiotic tolerance: 10, 8
- Alternate Carbon and Nitrogen source, D Amino acids Metabolism: 9, 2
- Fatty acid biosynthesis: 9, 6
- Cofactor and Prosthetic Group Biosynthesis, Queuosine biosynthesis: 9, 3
- Valine, leucine and isoleucine degradation: 8, 7
- Phenylalanine, tyrosine and tryptophan biosynthesis: 8, 10
- Sulfur metabolism: 7, 7
- Fatty acid activation: 7, 2
- Glycine and Serine Metabolism: 7, 11
- Anaplerotic Reactions: 7, 10
- Cell Envelope Biosynthesis, O antigen Biosynthesis: 7, 9
- Cofactor and Prosthetic Group Biosynthesis,  Pyrroloquinoline quinone biosynthesis: 6, 4
- Aromatic Compounds Degradation, Nicotinic acid pathway: 6, 7
- Heavy Metal Tolerance: 6, 4
- Porphyrin and chlorophyll metabolism: 6, 7
- Starch and sucrose metabolism: 6, 4
- Tyrosine metabolism: 5, 5
- Glycine, serine and threonine metabolism: 5, 5
- Vitamins and Cofactor Biosynthesis: 5, 5
- Selenoamino acid metabolism: 5, 5
- Glutamate metabolism: 5, 9
- Glyoxylate and dicarboxylate metabolism: 5, 5
- Aliphatic open-chain ketones metabolism: 5, 1
- Butanoate metabolism: 4, 4
- Alternate Carbon, Ascorbate and Aldarate Metabolism: 4, 4
- Methylglyoxal Metabolism: 4, 3
- Pyruvate metabolism: 4, 6
- Propanoate metabolism: 4, 3
- Phosphonate and phosphinate metabolism: 4, 4
- Alternate Carbon and Nitrogen source, Nucleotide Metabolism: 4, 4
- Aromatic Compound degradation: 4, 4
- Aromatic Compounds Degradation, Phenylacetyl CoA Catabolom: 4, 2
- Lipopolysaccharide/O-antigen Biosynthesis: 4, 5
- Central Metabolism: 4, 7
- Alternate Carbon and Nitrogen source, Hydroxy proline metabolism: 3, 3
- TCA cycle: 3, 5
- Cell Envelope Biosynthesis, Cellulose Metabolism: 3, 4
- Cofactor and Prosthetic Group Biosynthesis, Porphyrin and Chlorophyll Metabolism: 3, 3
- Pyrimidine metabolism: 3, 3
- Purine metabolism: 3, 3
- Glutathione metabolism: 3, 6
- Cofactor and Prosthetic Group Biosynthesis, FeS clusters metabolism: 3, 5
- Amino acids and related molecules: 3, 4
- Biosynthesis of steroids: 3, 4
- Valine, leucine and isoleucine biosynthesis: 3, 3
- Transport, extracellular: 3, 0
- Carbohydrates and related molecules: 3, 2
- Pyrimidine catabolism: 3, 5
- Glycolysis: 2, 2
- Alternate Carbon and Nitrogen source, Ectoine Metabolism: 2, 2
- Alternate Carbon: 2, 3
- Methionine and cysteine metabolism: 2, 2
- Tryptophan metabolism: 2, 3
- Other Amino Acid Metabolism: 2, 6
- Biomass and maintenance functions: 2, 1
- ROS Detoxification: 2, 4
- Folate biosynthesis: 2, 3
- Intracellular demand: 2, 0
- Fatty acid synthesis: 2, 3
- Aromatic Compounds Degradation, Gallic acid Metabolism: 2, 3
- Glyoxylate Metabolism: 2, 2
- Glycine, serine, alanine, and threonine metabolism: 2, 2
- Nucleotide Metabolism: 2, 3
- Transport, periplasmatic: 2, 1
- Cofactor biosynthesis: Vitamin B12: 2, 3
- Gluconeogenesis: 2, 2
- Respiration: 2, 1
- Inorganic polyphosphates metabolism: 2, 1
- Fructose and mannose metabolism: 2, 3
- Alkaloid biosynthesis II: 2, 2
- Cell Wall/Membrane/Envelope Metabolism: 2, 2
- Benzoate degradation: 1, 1
- Cofactor and Prosthetic Group Biosynthesis, Thiamine Metabolism: 1, 0
- Redox Metabolism: 1, 2
- beta-Alanine metabolism: 1, 2
- Biotin metabolism: 1, 1
- Sulfite metabolism: 1, 2
- Fatty Acid Degradation: 1, 2
- Methane metabolism: 1, 8
- Glycogen and sucrose metabolism: 1, 1
- Glycerolipid metabolism: 1, 2
- Terpenoid backbone biosynthesis: 1, 1
- Heme Degradation: 1, 1
- Inositol Metabolism: 1, 1
- Aromatic Compounds Degradation, Homogentisate pathway: 1, 2
- Nucleotides: 1, 2
- Cofactor and Prosthetic Group Metabolism: 1, 4
- UREA CYCLE: 1, 1
- Glutamate metabolism;Nitrogen metabolism: 1, 1
- Cofactor and Prosthetic Group Biosynthesis, Pantothenate and CoA Biosynthesis: 1, 1
- Purine metabolism (De novo): 1, 1
- Glutamate metabolism;Glutathione metabolism: 1, 1
- Peptidoglycan biosynthesis: 1, 1
- Amino acid metabolism: Lysine biosynthesis: 1, 2
- Aromatic Acid Breakdown: 1, 1
- VITAMIN A METABOLISM: 1, 3
- Sphingolipid metabolism: 1, 1
- Hyaluronan metabolism: 1, 1
- Arginine and proline metabolism;Urea cycle and metabolism of amino groups: 1, 1
- Cellulose Metabolism: 1, 1
- Cofactor biosynthesis: Riboflavin biosynthesis: 1, 1
- Nucleotide sugar metabolism: 1, 1
- Lipopolysaccharide biosynthesis: 1, 1
- Energy Production and Conversion: 1, 1
- GlycolysisGluconeogenesis: 1, 1
- Pantothenate and CoA biosynthesis: 1, 1
- Cofactor biosynthesis: Vitamin B6: 1, 1
- Formaldehyde Metabolism: 1, 1
- Cysteine metabolism;Sulfur metabolism: 1, 4
- Alternate Carbon, Butanediol Metabolism: 1, 4

Biomass reaction Biomass P putida KT2440 aa DNA RNA ATP murein FA ions: 0.000223 10-Formyltetrahydrofolate [cytosol] + 0.000223 [2Fe-2S] iron-sulfur cluster [cytosol] + 0.000223 [4Fe-4S] iron-sulfur cluster [cytosol] + 0.000223 5-Methyltetrahydrofolate [cytosol] + 0.000279 Acetyl-CoA [cytosol] + 0.598267 L-Alanine [cytosol] + 0.000223 S-Adenosyl-L-methionine [cytosol] + 0.354251 L-Arginine [cytosol] + 0.158931 L-Asparagine [cytosol] + 0.284685 L-Aspartate [cytosol] + 46.9189 ATP [cytosol] + 0.000223 Biotinyl 5 AMP [cytosol] + 0.004226 Calcium [cytosol] + 0.000223 Chorismate [cytosol] + 0.004226 Chloride [cytosol] + 0.000167 Coenzyme A [cytosol] + 0.002817 Co2+ [cytosol] + 0.159783 CTP [cytosol] + 0.002817 Copper [cytosol] + 0.055652 L-Cysteine [cytosol] + 0.010804 DATP [cytosol] + 0.01721 DCTP [cytosol] + 0.017423 DGTP [cytosol] + 0.010854 DTTP [cytosol] + 0.000223 Flavin adenine dinucleotide oxidized [cytosol] + 0.00634 Fe2+ [cytosol] + 0.00634 Iron (Fe3+) [cytosol] + 0.251507 L-Glutamine [cytosol] + 0.301809 L-Glutamate [cytosol] + 0.431309 Glycine [cytosol] + 0.210704 GTP [cytosol] + 41.3974 H2O [cytosol] + 0.000223 Heme O [cytosol] + 0.126289 L-Histidine [cytosol] + 0.244551 L-Isoleucine [cytosol] + 0.158509 Potassium [cytosol] + 0.628769 L-Leucine [cytosol] + 3e-06 Lipoate (protein bound) [cytosol] + 0.180336 L-Lysine [cytosol] + 3.1e-05 Malonyl CoA [cytosol] + 0.122008 L-Methionine [cytosol] + 0.007044 Magnesium [cytosol] + 0.000223 5,10-Methylenetetrahydrofolate [cytosol] + 0.002817 Molybdate [cytosol] + 0.012699 Two disacharide linked murein units, pentapeptide crosslinked tetrapeptide (A2pm->D-ala) (middle of chain) [compartment p] + 0.003522 Sodium [cytosol] + 0.001786 Nicotinamide adenine dinucleotide [cytosol] + 4.4e-05 Nicotinamide adenine dinucleotide - reduced [cytosol] + 0.000111 Nicotinamide adenine dinucleotide phosphate [cytosol] + 0.000335 Nicotinamide adenine dinucleotide phosphate - reduced [cytosol] + 0.010567 Ammonium [cytosol] + 0.002817 Nickel [cytosol] + 0.00858 Phosphatidylethanolamine (dihexadecanoyl, n-C16:0) [cytosol] + 0.042623 Phosphatidylethanolamine (dihexadec-9enoyl, n-C16:1) [cytosol] + 0.002855 Phosphatidylethanolamine (dioctadecanoyl, n-C18:0) [cytosol] + 0.019426 Phosphatidylethanolamine (dioctadec-11-enoyl, n-C18:1) [cytosol] + 0.004743 Phosphatidylglycerol (dihexadecanoyl, n-C16:0) [cytosol] + 0.023561 Phosphatidylglycerol (dihexadec-9-enoyl, n-C16:1) [cytosol] + 0.001578 Phosphatidylglycerol (dioctadecanoyl, n-C18:0) [cytosol] + 0.010738 Phosphatidylglycerol (dioctadec-11-enoyl, n-C18:1) [cytosol] + 0.191038 L-Phenylalanine [cytosol] + 0.000223 Protoheme [cytosol] + 0.011635 Phospho 6 heptosyl 1 3 ethanolaminephosphate 2 phospho 4 heptosyl 1 5 kdo2 lipidA [cytosol] + 0.26328 L-Proline [cytosol] + 0.03327 Putrescine [cytosol] + 0.000223 Pyridoxal 5'-phosphate [cytosol] + 0.000223 Ubiquinol-8 [cytosol] + 0.000223 Riboflavin [cytosol] + 0.301274 L-Serine [cytosol] + 0.000223 Siroheme [cytosol] + 0.003522 Sulfate [cytosol] + 9.8e-05 Succinyl-CoA [cytosol] + 0.000223 5,6,7,8-Tetrahydrofolate [cytosol] + 0.256324 L-Threonine [cytosol] + 0.077592 L-Tryptophan [cytosol] + 0.135921 L-Tyrosine [cytosol] + 5.5e-05 Undecaprenyl diphosphate [cytosol] + 0.143215 UTP [cytosol] + 0.389034 L-Valine [cytosol] + 0.002817 Zinc [cytosol] => 46.7502 ADP [cytosol] + 46.7502 H+ [cytosol] + 46.7467 Phosphate [cytosol] + 0.73868 Diphosphate [cytosol]

Biomass reaction Biomass P putida KT2440 aa DNA RNA ATP murein FA ions soluble: 0.000223 10-Formyltetrahydrofolate [cytosol] + 0.000223 [2Fe-2S] iron-sulfur cluster [cytosol] + 0.000223 [4Fe-4S] iron-sulfur cluster [cytosol] + 0.000223 5-Methyltetrahydrofolate [cytosol] + 0.000279 Acetyl-CoA [cytosol] + 0.000223 Adenosylcobalamin [cytosol] + 0.598267 L-Alanine [cytosol] + 0.000223 S-Adenosyl-L-methionine [cytosol] + 0.354251 L-Arginine [cytosol] + 0.158931 L-Asparagine [cytosol] + 0.284685 L-Aspartate [cytosol] + 46.9189 ATP [cytosol] + 0.000223 Bis-molybdopterin guanine dinucleotide [cytosol] + 0.000223 Biotinyl 5 AMP [cytosol] + 0.004226 Calcium [cytosol] + 0.000223 Chorismate [cytosol] + 0.004226 Chloride [cytosol] + 1.8e-05 Cardiolipin (tetratetradecanoyl, n-C14:0) [compartment p] + 0.000578 Cardiolipin (tetrahexadecanoyl, n-C16:0) [compartment p] + 0.002873 Cardiolipin (tetrahexadec-9-enoyl, n-C16:1) [compartment p] + 0.000192 Cardiolipin (tetraoctadecanoyl, n-C18:0) [compartment p] + 0.001309 Cardiolipin (tetraoctadec-11-enoyl, n-C18:1) [compartment p] + 0.000167 Coenzyme A [cytosol] + 0.002817 Co2+ [cytosol] + 0.00041 Cyclopropane phosphatidylethanolamine (dihexadec-9,10-cyclo-anoyl, n-C16:0 cyclo) [cytosol] + 0.000226 Cyclopropane phosphatidylglycerol (dihexadec-9,10-cyclo-anoyl, n-C16:0 cyclo) [cytosol] + 0.159783 CTP [cytosol] + 0.002817 Copper [cytosol] + 0.055652 L-Cysteine [cytosol] + 0.010804 DATP [cytosol] + 0.01721 DCTP [cytosol] + 0.017423 DGTP [cytosol] + 0.010854 DTTP [cytosol] + 0.000223 Flavin adenine dinucleotide oxidized [cytosol] + 0.00634 Fe2+ [cytosol] + 0.00634 Iron (Fe3+) [cytosol] + 0.251507 L-Glutamine [cytosol] + 0.301809 L-Glutamate [cytosol] + 0.431309 Glycine [cytosol] + 0.000223 Reduced glutathione [cytosol] + 0.210704 GTP [cytosol] + 41.3974 H2O [cytosol] + 0.000223 Heme O [cytosol] + 0.126289 L-Histidine [cytosol] + 0.244551 L-Isoleucine [cytosol] + 0.158509 Potassium [cytosol] + 0.628769 L-Leucine [cytosol] + 0.000223 Lipoate (protein bound) [cytosol] + 0.008696 Lipopolysacharide LPS from P putida KT2440 [extracellular space] + 0.180336 L-Lysine [cytosol] + 3.1e-05 Malonyl CoA [cytosol] + 0.122008 L-Methionine [cytosol] + 0.007044 Magnesium [cytosol] + 0.000223 5,10-Methylenetetrahydrofolate [cytosol] + 0.002817 Manganese [cytosol] + 0.002817 Molybdate [cytosol] + 0.000223 Molybdopterin guanine dinucleotide [cytosol] + 0.001979 Two linked disacharide tripeptide murein units (uncrosslinked, middle of chain) [compartment p] + 0.000326 Two disacharide linked murein units, tripeptide crosslinked tetrapeptide (A2pm->D-ala) (middle of chain) [compartment p] + 0.007917 Two linked disacharide tetrapeptide murein units (uncrosslinked, middle of chain) [compartment p] + 0.002941 Two disacharide linked murein units, tetrapeptide corsslinked tetrapeptide (A2pm->D-ala) (middle of chain) [compartment p] + 6.6e-05 Three disacharide linked murein units (tetrapeptide crosslinked tetrapeptide (A2pm->D-ala) & tetrapeptide corsslinked tetrapeptide (A2pm->D-ala)) (middle of chain) [compartment p] + 0.003522 Sodium [cytosol] + 0.001786 Nicotinamide adenine dinucleotide [cytosol] + 4.4e-05 Nicotinamide adenine dinucleotide - reduced [cytosol] + 0.000111 Nicotinamide adenine dinucleotide phosphate [cytosol] + 0.000335 Nicotinamide adenine dinucleotide phosphate - reduced [cytosol] + 0.010567 Ammonium [cytosol] + 0.002817 Nickel [cytosol] + 0.000251 Phosphatidylethanolamine (ditetradecanoyl, n-C14:0) [cytosol] + 0.007882 Phosphatidylethanolamine (dihexadecanoyl, n-C16:0) [cytosol] + 0.039155 Phosphatidylethanolamine (dihexadec-9enoyl, n-C16:1) [cytosol] + 0.002622 Phosphatidylethanolamine (dioctadecanoyl, n-C18:0) [cytosol] + 0.017845 Phosphatidylethanolamine (dioctadec-11-enoyl, n-C18:1) [cytosol] + 0.000138 Phosphatidylglycerol (ditetradecanoyl, n-C14:0) [cytosol] + 0.004354 Phosphatidylglycerol (dihexadecanoyl, n-C16:0) [cytosol] + 0.021632 Phosphatidylglycerol (dihexadec-9-enoyl, n-C16:1) [cytosol] + 0.001449 Phosphatidylglycerol (dioctadecanoyl, n-C18:0) [cytosol] + 0.009859 Phosphatidylglycerol (dioctadec-11-enoyl, n-C18:1) [cytosol] + 0.191038 L-Phenylalanine [cytosol] + 0.000223 Protoheme [cytosol] + 0.000223 Reduced pyrroloquinoline-quinone [cytosol] + 0.26328 L-Proline [cytosol] + 0.03327 Putrescine [cytosol] + 0.000223 Pyridoxal 5'-phosphate [cytosol] + 0.000223 Pyoverdine P putida specific [extracellular space] + 0.000223 Ubiquinol-8 [cytosol] + 0.000223 Riboflavin [cytosol] + 0.301274 L-Serine [cytosol] + 0.000223 Siroheme [cytosol] + 0.003522 Sulfate [cytosol] + 9.8e-05 Succinyl-CoA [cytosol] + 0.000223 5,6,7,8-Tetrahydrofolate [cytosol] + 0.000223 Tetrahydromonapterin [cytosol] + 0.000223 Thiamine diphosphate [cytosol] + 0.256324 L-Threonine [cytosol] + 0.077592 L-Tryptophan [cytosol] + 0.135921 L-Tyrosine [cytosol] + 5.5e-05 Undecaprenyl diphosphate [cytosol] + 0.143215 UTP [cytosol] + 0.389034 L-Valine [cytosol] + 0.002817 Zinc [cytosol] => 46.7502 ADP [cytosol] + 46.7502 H+ [cytosol] + 46.7467 Phosphate [cytosol] + 0.73868 Diphosphate [cytosol]